Pathway: Biosynthesis of nucleotide sugars - Streptomyces sp. ICC1
KEGG pathway stii01250
Organism: Streptomyces sp. ICC1 (Prokaryotes > Bacteria > Actinomycetota > Streptomyces)
Derived from the reference map by orthology, which does not show that the pathway is active here.
Only part of this genome's gene assignments is listed here.
Class: Pathway map

[dTDP-L-Rha biosynthesis, Glc-1P => dTDP-L-Rha (module M00793, complete in this genome)]
(1) D-Glucose 1-phosphate => dTDP-glucose. dTTP + D-Glucose 1-phosphate <=> Diphosphate + dTDP-glucose (R02328, EC 2.7.7.24). Catalysed by glucose-1-phosphate thymidylyltransferase: rfbA (DRB96_07860).
(2) dTDP-glucose => dTDP-4-oxo-6-deoxy-D-glucose. dTDP-glucose <=> dTDP-4-oxo-6-deoxy-D-glucose + H2O (R06513, EC 4.2.1.46). Catalysed by dTDP-glucose 4,6-dehydratase: rfbB (DRB96_07855).
(3) dTDP-4-oxo-6-deoxy-D-glucose <=> dTDP-4-dehydro-beta-L-rhamnose (R06514, EC 5.1.3.13). Catalysed by dTDP-4-dehydrorhamnose 3,5-epimerase: rfbC (DRB96_07865).
(4) dTDP-4-dehydro-beta-L-rhamnose => dTDP-L-rhamnose. Reaction R02777.

[GDP-Man biosynthesis, Fru-6P => GDP-Man (module M01000, complete in this genome)]
(1) D-Fructose 6-phosphate <=> D-Mannose 6-phosphate. D-Mannose 6-phosphate <=> D-Fructose 6-phosphate (R00772, EC 5.3.1.8). Catalysed by mannose-6-phosphate isomerase: manA (DRB96_23535).
(2) D-Mannose 6-phosphate <=> D-Mannose 1-phosphate (R01818, EC 5.4.2.8). Catalysed by mannose-1-phosphate guanylyltransferase / phosphomannomutase: DRB96_39395.
(3) D-Mannose 1-phosphate => GDP-mannose. GTP + D-Mannose 1-phosphate <=> Diphosphate + GDP-mannose (R00885, EC 2.7.7.13). Catalysed by mannose-1-phosphate guanylyltransferase / phosphomannomutase: DRB96_39395.

[UDP-Gal biosynthesis, Gal => UDP-Gal (module M00554, complete in this genome)]
(1) alpha-D-Galactose => alpha-D-Galactose 1-phosphate. ATP + alpha-D-Galactose <=> ADP + alpha-D-Galactose 1-phosphate (R01092, EC 2.7.1.6). Catalysed by galactokinase: galK (DRB96_32650).
(2) alpha-D-Galactose 1-phosphate => UDP-alpha-D-galactose. UDP-glucose + alpha-D-Galactose 1-phosphate <=> D-Glucose 1-phosphate + UDP-alpha-D-galactose (R00955, EC 2.7.7.12). Catalysed by UDPglucose--hexose-1-phosphate uridylyltransferase: galT (DRB96_32645).

[UDP-GlcNAc biosynthesis, prokaryotes, Fru-6P => UDP-GlcNAc (module M00909, complete in this genome)]
(1) D-Fructose 6-phosphate => D-Glucosamine 6-phosphate. Reaction R00768.
(2) D-Glucosamine 6-phosphate => alpha-D-Glucosamine 1-phosphate. Reaction R02060.
(3) alpha-D-Glucosamine 1-phosphate => N-Acetyl-alpha-D-glucosamine 1-phosphate. Acetyl-CoA + alpha-D-Glucosamine 1-phosphate <=> CoA + N-Acetyl-alpha-D-glucosamine 1-phosphate (R05332, EC 2.3.1.157). Catalysed by bifunctional UDP-N-acetylglucosamine pyrophosphorylase / glucosamine-1-phosphate N-acetyltransferase: glmU (DRB96_34515).
(4) N-Acetyl-alpha-D-glucosamine 1-phosphate => UDP-N-acetyl-alpha-D-glucosamine. UTP + N-Acetyl-alpha-D-glucosamine 1-phosphate <=> Diphosphate + UDP-N-acetyl-alpha-D-glucosamine (R00416, EC 2.7.7.23). Catalysed by bifunctional UDP-N-acetylglucosamine pyrophosphorylase / glucosamine-1-phosphate N-acetyltransferase: glmU.

[Further reactions]
  GDP-mannose => GDP-4-dehydro-6-deoxy-D-mannose. GDP-mannose <=> GDP-4-dehydro-6-deoxy-D-mannose + H2O (R00888, EC 4.2.1.47). Catalysed by GDPmannose 4,6-dehydratase: gmd (DRB96_17640).
  D-Glucose 1-phosphate => UDP-glucose. UTP + D-Glucose 1-phosphate <=> Diphosphate + UDP-glucose (R00289, EC 2.7.7.9). Catalysed by UTP--glucose-1-phosphate uridylyltransferase: galU (DRB96_24200).
  dTDP-6-deoxy-beta-L-talose <=> dTDP-L-rhamnose (R10279, EC 5.1.3.25). Catalysed by dTDP-L-rhamnose 4-epimerase: DRB96_31060.
  D-Fructose => D-Fructose 6-phosphate. ATP + D-Fructose <=> ADP + D-Fructose 6-phosphate (R00760, EC 2.7.1.4). Catalysed by fructokinase: DRB96_28055.

[Modules complete in this genome]
  UDP-Gal biosynthesis, Gal => UDP-Gal (M00554)
  dTDP-L-Rha biosynthesis, Glc-1P => dTDP-L-Rha (M00793)
  UDP-GlcNAc biosynthesis, prokaryotes, Fru-6P => UDP-GlcNAc (M00909)
  UDP-MurNAc biosynthesis, Fru-6P => UDP-MurNAc (M00995)
  GDP-Man biosynthesis, Fru-6P => GDP-Man (M01000)
